# Biosynthesis of amino acids - Paraburkholderia xenovorans LB400
KEGG pathway bxe01230
Organism: Paraburkholderia xenovorans LB400 (Prokaryotes > Bacteria > Betaproteobacteria > Paraburkholderia)
Genes are placed on KEGG's reference pathway by orthology. The organism may not use every step.
Class: Pathway map

Valine/isoleucine biosynthesis, pyruvate => valine / 2-oxobutanoate => isoleucine (module M00019, complete in this genome)
Step 1: Pyruvate => (S)-2-Acetolactate. (S)-2-Acetolactate + CO2 <=> 2 Pyruvate (R00226, EC 2.2.1.6). Catalysed by acetolactate synthase I/II/III large subunit: Bxe_A0051, Bxe_A3231, Bxe_A3298, Bxe_B0181, Bxe_B1115, Bxe_C0294, Bxe_C0664, Bxe_C1114, Bxe_C1163; acetolactate synthase I/III small subunit: Bxe_A3230.
Step 2: (S)-2-Acetolactate <=> 3-Hydroxy-3-methyl-2-oxobutanoic acid (R05071, EC 1.1.1.86). Catalysed by ketol-acid reductoisomerase: Bxe_A3229.
Step 3: 3-Hydroxy-3-methyl-2-oxobutanoic acid => (R)-2,3-Dihydroxy-3-methylbutanoate. (R)-2,3-Dihydroxy-3-methylbutanoate + NADP+ <=> 3-Hydroxy-3-methyl-2-oxobutanoic acid + NADPH + H+ (R04440, EC 1.1.1.86). Catalysed by ketol-acid reductoisomerase: Bxe_A3229.
- Alternative to steps 2-3: (S)-2-Acetolactate => (R)-2,3-Dihydroxy-3-methylbutanoate. (R)-2,3-Dihydroxy-3-methylbutanoate + NADP+ <=> (S)-2-Acetolactate + NADPH + H+ (R04439, EC 1.1.1.86). Catalysed by ketol-acid reductoisomerase: Bxe_A3229.
Step 4: (R)-2,3-Dihydroxy-3-methylbutanoate => 3-Methyl-2-oxobutanoic acid. (R)-2,3-Dihydroxy-3-methylbutanoate <=> 3-Methyl-2-oxobutanoic acid + H2O (R04441, EC 4.2.1.9). Catalysed by dihydroxy-acid dehydratase: Bxe_A3634, Bxe_B1524, Bxe_B2661, Bxe_C0901.
Step 5: 3-Methyl-2-oxobutanoic acid <=> L-Valine. L-Valine + 2-Oxoglutarate <=> 3-Methyl-2-oxobutanoic acid + L-Glutamate (R01214, EC 2.6.1.42). Catalysed by branched-chain amino acid aminotransferase: Bxe_A0686, Bxe_B0360.
Step 6: New starting compound: 2-Oxobutanoate => (S)-2-Aceto-2-hydroxybutanoate. Pyruvate + 2-Oxobutanoate <=> (S)-2-Aceto-2-hydroxybutanoate + CO2 (R08648, EC 2.2.1.6). Catalysed by acetolactate synthase I/II/III large subunit: Bxe_A0051, Bxe_A3231, Bxe_A3298, Bxe_B0181, Bxe_B1115, Bxe_C0294, Bxe_C0664, Bxe_C1114, Bxe_C1163; acetolactate synthase I/III small subunit: Bxe_A3230.
Step 7: (S)-2-Aceto-2-hydroxybutanoate <=> (R)-3-Hydroxy-3-methyl-2-oxopentanoate (R05069, EC 1.1.1.86). Catalysed by ketol-acid reductoisomerase: Bxe_A3229.
Step 8: (R)-3-Hydroxy-3-methyl-2-oxopentanoate => (R)-2,3-Dihydroxy-3-methylpentanoate. (R)-2,3-Dihydroxy-3-methylpentanoate + NADP+ <=> (R)-3-Hydroxy-3-methyl-2-oxopentanoate + NADPH + H+ (R05068, EC 1.1.1.86). Catalysed by ketol-acid reductoisomerase: Bxe_A3229.
Step 9: (R)-2,3-Dihydroxy-3-methylpentanoate => (S)-3-Methyl-2-oxopentanoic acid. (R)-2,3-Dihydroxy-3-methylpentanoate <=> (S)-3-Methyl-2-oxopentanoic acid + H2O (R05070, EC 4.2.1.9). Catalysed by dihydroxy-acid dehydratase: Bxe_A3634, Bxe_B1524, Bxe_B2661, Bxe_C0901.
Step 10: (S)-3-Methyl-2-oxopentanoic acid <=> L-Isoleucine. L-Isoleucine + 2-Oxoglutarate <=> (S)-3-Methyl-2-oxopentanoic acid + L-Glutamate (R02199, EC 2.6.1.42). Catalysed by branched-chain amino acid aminotransferase: Bxe_A0686, Bxe_B0360.

Lysine biosynthesis, succinyl-DAP pathway, aspartate => lysine (module M00016, complete in this genome)
Step 1: L-Aspartate => 4-Phospho-L-aspartate. ATP + L-Aspartate <=> ADP + 4-Phospho-L-aspartate (R00480, EC 2.7.2.4). Catalysed by aspartate kinase: Bxe_A1630.
Step 2: 4-Phospho-L-aspartate => L-Aspartate 4-semialdehyde. L-Aspartate 4-semialdehyde + Orthophosphate + NADP+ <=> 4-Phospho-L-aspartate + NADPH + H+ (R02291, EC 1.2.1.11). Catalysed by aspartate-semialdehyde dehydrogenase: Bxe_B2885.
Step 3: L-Aspartate 4-semialdehyde => (2S,4S)-4-Hydroxy-2,3,4,5-tetrahydrodipicolinate. L-Aspartate 4-semialdehyde + Pyruvate <=> (2S,4S)-4-Hydroxy-2,3,4,5-tetrahydrodipicolinate + H2O (R10147, EC 4.3.3.7). Catalysed by 4-hydroxy-tetrahydrodipicolinate synthase: Bxe_A1585, Bxe_A4304, Bxe_B0029, Bxe_B1417, Bxe_B2107, Bxe_B2813.
Step 4: (2S,4S)-4-Hydroxy-2,3,4,5-tetrahydrodipicolinate => 2,3,4,5-Tetrahydrodipicolinate. 2,3,4,5-Tetrahydrodipicolinate + NAD+ + H2O <=> (2S,4S)-4-Hydroxy-2,3,4,5-tetrahydrodipicolinate + NADH + H+ (R04198, EC 1.17.1.8). Catalysed by 4-hydroxy-tetrahydrodipicolinate reductase: Bxe_A0573. Alternatively: 2,3,4,5-Tetrahydrodipicolinate + NADP+ + H2O <=> (2S,4S)-4-Hydroxy-2,3,4,5-tetrahydrodipicolinate + NADPH + H+ (R04199, EC 1.17.1.8). Catalysed by 4-hydroxy-tetrahydrodipicolinate reductase: Bxe_A0573.
Step 5: 2,3,4,5-Tetrahydrodipicolinate => N-Succinyl-2-L-amino-6-oxoheptanedioate. Succinyl-CoA + 2,3,4,5-Tetrahydrodipicolinate + H2O <=> CoA + N-Succinyl-2-L-amino-6-oxoheptanedioate (R04365, EC 2.3.1.117). Catalysed by 2,3,4,5-tetrahydropyridine-2,6-dicarboxylate N-succinyltransferase: Bxe_A1670, Bxe_C0823.
Step 6: N-Succinyl-2-L-amino-6-oxoheptanedioate => N-Succinyl-LL-2,6-diaminoheptanedioate. N-Succinyl-LL-2,6-diaminoheptanedioate + 2-Oxoglutarate <=> N-Succinyl-2-L-amino-6-oxoheptanedioate + L-Glutamate (R04475, EC 2.6.1.17). Catalysed by acetylornithine/N-succinyldiaminopimelate aminotransferase: Bxe_A0827; N-succinyldiaminopimelate aminotransferase: Bxe_A1671.
Step 7: N-Succinyl-LL-2,6-diaminoheptanedioate => LL-2,6-Diaminoheptanedioate. N-Succinyl-LL-2,6-diaminoheptanedioate + H2O <=> Succinate + LL-2,6-Diaminoheptanedioate (R02734, EC 3.5.1.18). Catalysed by succinyl-diaminopimelate desuccinylase: Bxe_A1668.
Step 8: LL-2,6-Diaminoheptanedioate <=> meso-2,6-Diaminoheptanedioate (R02735, EC 5.1.1.7). Catalysed by diaminopimelate epimerase: Bxe_A4373.
Step 9: meso-2,6-Diaminoheptanedioate => L-Lysine. meso-2,6-Diaminoheptanedioate <=> L-Lysine + CO2 (R00451, EC 4.1.1.20). Catalysed by diaminopimelate decarboxylase: Bxe_A0351, Bxe_C0421.

Histidine biosynthesis, PRPP => histidine (module M00026, complete in this genome)
Step 1: 5-Phospho-alpha-D-ribose 1-diphosphate => 1-(5-Phospho-D-ribosyl)-ATP. 1-(5-Phospho-D-ribosyl)-ATP + Diphosphate <=> ATP + 5-Phospho-alpha-D-ribose 1-diphosphate (R01071, EC 2.4.2.17). Catalysed by ATP phosphoribosyltransferase: Bxe_A0397; ATP phosphoribosyltransferase regulatory subunit: Bxe_A1605.
Step 2: 1-(5-Phospho-D-ribosyl)-ATP => Phosphoribosyl-AMP. 1-(5-Phospho-D-ribosyl)-ATP + H2O <=> Phosphoribosyl-AMP + Diphosphate (R04035, EC 3.6.1.31). Catalysed by phosphoribosyl-ATP pyrophosphohydrolase: Bxe_A0406.
Step 3: Phosphoribosyl-AMP => 5-(5-Phospho-D-ribosylaminoformimino)-1-(5-phosphoribosyl)-imidazole-4-carboxamide. Phosphoribosyl-AMP + H2O <=> 5-(5-Phospho-D-ribosylaminoformimino)-1-(5-phosphoribosyl)-imidazole-4-carboxamide (R04037, EC 3.5.4.19). Catalysed by phosphoribosyl-AMP cyclohydrolase: Bxe_A0405.
Step 4: 5-(5-Phospho-D-ribosylaminoformimino)-1-(5-phosphoribosyl)-imidazole-4-carboxamide <=> N-(5'-Phospho-D-1'-ribulosylformimino)-5-amino-1-(5''-phospho-D-ribosyl)-4-imidazolecarboxamide (R04640, EC 5.3.1.16). Catalysed by phosphoribosylformimino-5-aminoimidazole carboxamide ribotide isomerase: Bxe_A0403, orf17 (Bxe_B2460).
Step 5: N-(5'-Phospho-D-1'-ribulosylformimino)-5-amino-1-(5''-phospho-D-ribosyl)-4-imidazolecarboxamide => D-erythro-1-(Imidazol-4-yl)glycerol 3-phosphate. N-(5'-Phospho-D-1'-ribulosylformimino)-5-amino-1-(5''-phospho-D-ribosyl)-4-imidazolecarboxamide + L-Glutamine <=> D-erythro-1-(Imidazol-4-yl)glycerol 3-phosphate + 1-(5'-Phosphoribosyl)-5-amino-4-imidazolecarboxamide + L-Glutamate (R04558, EC 4.3.2.10). Catalysed by imidazole glycerol-phosphate synthase subunit HisF: Bxe_A0404; imidazole glycerol-phosphate synthase subunit HisH: Bxe_A0402.
Step 6: D-erythro-1-(Imidazol-4-yl)glycerol 3-phosphate => 3-(Imidazol-4-yl)-2-oxopropyl phosphate. D-erythro-1-(Imidazol-4-yl)glycerol 3-phosphate <=> 3-(Imidazol-4-yl)-2-oxopropyl phosphate + H2O (R03457, EC 4.2.1.19). Catalysed by imidazoleglycerol-phosphate dehydratase: Bxe_A0400.
Step 7: 3-(Imidazol-4-yl)-2-oxopropyl phosphate => L-Histidinol phosphate. L-Histidinol phosphate + 2-Oxoglutarate <=> 3-(Imidazol-4-yl)-2-oxopropyl phosphate + L-Glutamate (R03243, EC 2.6.1.9). Catalysed by histidinol-phosphate aminotransferase: Bxe_A0399, Bxe_A0978, Bxe_A4136.
Step 8: L-Histidinol phosphate => L-Histidinol. L-Histidinol phosphate + H2O <=> L-Histidinol + Orthophosphate (R03013, EC 3.1.3.15). Catalysed by histidinol-phosphatase: Bxe_A3954, Bxe_A4206.
Step 9: L-Histidinol => L-Histidinal. L-Histidinol + NAD+ <=> L-Histidinal + NADH + H+ (R03012, EC 1.1.1.23). Catalysed by histidinol dehydrogenase: Bxe_A0398.
Step 10: L-Histidinal => L-Histidine. L-Histidinal + H2O + NAD+ <=> L-Histidine + NADH + H+ (R01163, EC 1.1.1.23). Catalysed by histidinol dehydrogenase: Bxe_A0398.

Shikimate pathway, phosphoenolpyruvate + erythrose-4P => chorismate (module M00022, complete in this genome)
Step 1: Phosphoenolpyruvate + D-Erythrose 4-phosphate => 2-Dehydro-3-deoxy-D-arabino-heptonate 7-phosphate. Phosphoenolpyruvate + D-Erythrose 4-phosphate + H2O <=> 2-Dehydro-3-deoxy-D-arabino-heptonate 7-phosphate + Orthophosphate (R01826, EC 2.5.1.54). Catalysed by 3-deoxy-7-phosphoheptulonate synthase: Bxe_A3973, Bxe_B0957.
Step 2: 2-Dehydro-3-deoxy-D-arabino-heptonate 7-phosphate => 3-Dehydroquinate. 2-Dehydro-3-deoxy-D-arabino-heptonate 7-phosphate <=> 3-Dehydroquinate + Orthophosphate (R03083, EC 4.2.3.4). Catalysed by 3-dehydroquinate synthase: Bxe_A0360.
Step 3: 3-Dehydroquinate => 3-Dehydroshikimate. 3-Dehydroquinate <=> 3-Dehydroshikimate + H2O (R03084, EC 4.2.1.10). Catalysed by 3-dehydroquinate dehydratase II: Bxe_A0533, Bxe_B0883.
Step 4: 3-Dehydroshikimate => Shikimate. Shikimate + NADP+ <=> 3-Dehydroshikimate + NADPH + H+ (R02413, EC 1.1.1.25). Catalysed by shikimate dehydrogenase: Bxe_A0539.
Step 5: Shikimate => Shikimate 3-phosphate. ATP + Shikimate <=> ADP + Shikimate 3-phosphate (R02412, EC 2.7.1.71). Catalysed by shikimate kinase: Bxe_A0359.
Step 6: Shikimate 3-phosphate => 5-O-(1-Carboxyvinyl)-3-phosphoshikimate. Phosphoenolpyruvate + Shikimate 3-phosphate <=> Orthophosphate + 5-O-(1-Carboxyvinyl)-3-phosphoshikimate (R03460, EC 2.5.1.19). Catalysed by 3-phosphoshikimate 1-carboxyvinyltransferase: Bxe_A0980.
Step 7: 5-O-(1-Carboxyvinyl)-3-phosphoshikimate => Chorismate. 5-O-(1-Carboxyvinyl)-3-phosphoshikimate <=> Chorismate + Orthophosphate (R01714, EC 4.2.3.5). Catalysed by chorismate synthase: Bxe_A1360.

Tryptophan biosynthesis, chorismate => tryptophan (module M00023, complete in this genome)
Step 1: Chorismate => Anthranilate. Chorismate + Ammonia <=> Anthranilate + Pyruvate + H2O (R00985, EC 4.1.3.27). Catalysed by anthranilate synthase component I: Bxe_A0461; anthranilate synthase component II: Bxe_A0460, Bxe_A0954. Alternatively: Chorismate + L-Glutamine <=> Anthranilate + Pyruvate + L-Glutamate (R00986, EC 4.1.3.27). Catalysed by anthranilate synthase component I: Bxe_A0461; anthranilate synthase component II: Bxe_A0460, Bxe_A0954.
Step 2: Anthranilate => N-(5-Phospho-D-ribosyl)anthranilate. N-(5-Phospho-D-ribosyl)anthranilate + Diphosphate <=> Anthranilate + 5-Phospho-alpha-D-ribose 1-diphosphate (R01073, EC 2.4.2.18). Catalysed by anthranilate phosphoribosyltransferase: Bxe_A0459.
Step 3: N-(5-Phospho-D-ribosyl)anthranilate <=> 1-(2-Carboxyphenylamino)-1-deoxy-D-ribulose 5-phosphate (R03509, EC 5.3.1.24). Catalysed by phosphoribosylanthranilate isomerase: Bxe_B2882.
Step 4: 1-(2-Carboxyphenylamino)-1-deoxy-D-ribulose 5-phosphate => Indoleglycerol phosphate. 1-(2-Carboxyphenylamino)-1-deoxy-D-ribulose 5-phosphate <=> Indoleglycerol phosphate + CO2 + H2O (R03508, EC 4.1.1.48). Catalysed by indole-3-glycerol phosphate synthase: Bxe_A0458.
Step 5: Indoleglycerol phosphate => L-Tryptophan. L-Serine + Indoleglycerol phosphate <=> L-Tryptophan + D-Glyceraldehyde 3-phosphate + H2O (R02722, EC 4.2.1.20). Catalysed by tryptophan synthase alpha chain: Bxe_B2879; tryptophan synthase beta chain: Bxe_B2881.

Ornithine biosynthesis, glutamate => ornithine (module M00028, complete in this genome)
Step 1: L-Glutamate => N-Acetyl-L-glutamate. Acetyl-CoA + L-Glutamate <=> CoA + N-Acetyl-L-glutamate (R00259, EC 2.3.1.1). Catalysed by glutamate N-acetyltransferase / amino-acid N-acetyltransferase: Bxe_A0496; amino-acid N-acetyltransferase: Bxe_A1512.
Step 2: N-Acetyl-L-glutamate => N-Acetyl-L-glutamate 5-phosphate. ATP + N-Acetyl-L-glutamate <=> ADP + N-Acetyl-L-glutamate 5-phosphate (R02649, EC 2.7.2.8). Catalysed by acetylglutamate kinase: Bxe_A4385.
Step 3: N-Acetyl-L-glutamate 5-phosphate => N-Acetyl-L-glutamate 5-semialdehyde. N-Acetyl-L-glutamate 5-semialdehyde + Orthophosphate + NADP+ <=> N-Acetyl-L-glutamate 5-phosphate + NADPH + H+ (R03443, EC 1.2.1.38). Catalysed by N-acetyl-gamma-glutamyl-phosphate reductase: Bxe_A0277.
Step 4: N-Acetyl-L-glutamate 5-semialdehyde => N-Acetylornithine. N-Acetylornithine + 2-Oxoglutarate <=> N-Acetyl-L-glutamate 5-semialdehyde + L-Glutamate (R02283, EC 2.6.1.11). Catalysed by acetylornithine/N-succinyldiaminopimelate aminotransferase: Bxe_A0827.
Step 5: N-Acetylornithine => L-Ornithine. N-Acetylornithine + H2O <=> Acetate + L-Ornithine (R00669, EC 3.5.1.16). Catalysed by acetylornithine deacetylase: Bxe_A2314, Bxe_A3463, Bxe_C1312. Alternatively: N-Acetylornithine + L-Glutamate <=> L-Ornithine + N-Acetyl-L-glutamate (R02282, EC 2.3.1.35). Catalysed by glutamate N-acetyltransferase / amino-acid N-acetyltransferase: Bxe_A0496.

Glycolysis, core module involving three-carbon compounds (module M00002, complete in this genome)
Step 1: Glycerone phosphate <=> D-Glyceraldehyde 3-phosphate. D-Glyceraldehyde 3-phosphate <=> Glycerone phosphate (R01015, EC 5.3.1.1). Catalysed by triosephosphate isomerase (TIM): Bxe_A3216.
Step 2: D-Glyceraldehyde 3-phosphate <=> 3-Phospho-D-glyceroyl phosphate. D-Glyceraldehyde 3-phosphate + Orthophosphate + NAD+ <=> 3-Phospho-D-glyceroyl phosphate + NADH + H+ (R01061, EC 1.2.1.12). Catalysed by glyceraldehyde 3-phosphate dehydrogenase (phosphorylating): Bxe_A0566.
Step 3: 3-Phospho-D-glyceroyl phosphate <=> 3-Phospho-D-glycerate. ATP + 3-Phospho-D-glycerate <=> ADP + 3-Phospho-D-glyceroyl phosphate (R01512, EC 2.7.2.3). Catalysed by phosphoglycerate kinase: Bxe_A0689.
Step 4: 3-Phospho-D-glycerate <=> 2-Phospho-D-glycerate. 2-Phospho-D-glycerate <=> 3-Phospho-D-glycerate (R01518, EC 5.4.2.11). Catalysed by 2,3-bisphosphoglycerate-dependent phosphoglycerate mutase: Bxe_A4181, Bxe_B0981; 2,3-bisphosphoglycerate-dependent phosphoglycerate mutase: Bxe_A0613.
Step 5: 2-Phospho-D-glycerate <=> Phosphoenolpyruvate. 2-Phospho-D-glycerate <=> Phosphoenolpyruvate + H2O (R00658, EC 4.2.1.11). Catalysed by enolase 1/2/3: Bxe_A1573.
Step 6: Phosphoenolpyruvate => Pyruvate. ATP + Pyruvate <=> ADP + Phosphoenolpyruvate (R00200, EC 2.7.1.40). Catalysed by pyruvate kinase: Bxe_A0690.

Threonine biosynthesis, aspartate => homoserine => threonine (module M00018, complete in this genome)
Step 1: L-Aspartate => 4-Phospho-L-aspartate. Reaction R00480 (Bxe_A1630), as in step 1 of module M00016.
Step 2: 4-Phospho-L-aspartate => L-Aspartate 4-semialdehyde. Reaction R02291 (Bxe_B2885), as in step 2 of module M00016.
Step 3: L-Aspartate 4-semialdehyde => L-Homoserine. L-Homoserine + NAD+ <=> L-Aspartate 4-semialdehyde + NADH + H+ (R01773, EC 1.1.1.3). Catalysed by homoserine dehydrogenase: Bxe_A2381. Alternatively: L-Homoserine + NADP+ <=> L-Aspartate 4-semialdehyde + NADPH + H+ (R01775, EC 1.1.1.3). Catalysed by homoserine dehydrogenase: Bxe_A2381.
Step 4: L-Homoserine => O-Phospho-L-homoserine. ATP + L-Homoserine <=> ADP + O-Phospho-L-homoserine (R01771, EC 2.7.1.39). Catalysed by homoserine kinase type II: Bxe_B2840.
Step 5: O-Phospho-L-homoserine => L-Threonine. O-Phospho-L-homoserine + H2O <=> L-Threonine + Orthophosphate (R01466, EC 4.2.3.1). Catalysed by threonine synthase: Bxe_A2380.

Pentose phosphate pathway, non-oxidative phase, fructose-6P => ribose-5P (module M00007, complete in this genome)
Step 1: D-Fructose 6-phosphate + D-Glyceraldehyde 3-phosphate <=> D-Erythrose 4-phosphate + D-Xylulose 5-phosphate (R01067, EC 2.2.1.1). Catalysed by transketolase: Bxe_A0565, Bxe_B1309, Bxe_B2448, Bxe_B2699.
Step 2: D-Erythrose 4-phosphate + D-Fructose 6-phosphate <=> Sedoheptulose 7-phosphate + D-Glyceraldehyde 3-phosphate. Sedoheptulose 7-phosphate + D-Glyceraldehyde 3-phosphate <=> D-Erythrose 4-phosphate + D-Fructose 6-phosphate (R08575, EC 2.2.1.2). Catalysed by transaldolase: Bxe_A3318.
Step 3: Sedoheptulose 7-phosphate + D-Glyceraldehyde 3-phosphate <=> D-Ribose 5-phosphate + D-Xylulose 5-phosphate (R01641, EC 2.2.1.1). Catalysed by transketolase: Bxe_A0565, Bxe_B1309, Bxe_B2448, Bxe_B2699.
Step 4: D-Xylulose 5-phosphate <=> D-Ribulose 5-phosphate. D-Ribulose 5-phosphate <=> D-Xylulose 5-phosphate (R01529, EC 5.1.3.1). Catalysed by ribulose-phosphate 3-epimerase: Bxe_A0463, Bxe_B2446.
Step 5: D-Ribulose 5-phosphate <=> D-Ribose 5-phosphate. D-Ribose 5-phosphate <=> D-Ribulose 5-phosphate (R01056, EC 5.3.1.6). Catalysed by ribose 5-phosphate isomerase A: Bxe_A2538.

Citrate cycle, first carbon oxidation, oxaloacetate => 2-oxoglutarate (module M00010, complete in this genome)
Step 1: Oxaloacetate + Acetyl-CoA => Citrate. Citrate + CoA <=> Acetyl-CoA + H2O + Oxaloacetate (R00351, EC 2.3.3.1, 2.3.3.5). Catalysed by citrate synthase: Bxe_A0781, Bxe_A1721, Bxe_A2716, Bxe_B1134, Bxe_B2890, Bxe_C0986; 2-methylcitrate synthase: Bxe_B2302, Bxe_B2900.
Step 2: Citrate => Isocitrate. Citrate <=> cis-Aconitate + H2O (R01325, EC 4.2.1.3). Catalysed by aconitate hydratase 2 / 2-methylisocitrate dehydratase: Bxe_B1533; aconitate hydratase A / 2-methylisocitrate dehydratase: Bxe_B2903. Then: Isocitrate <=> cis-Aconitate + H2O (R01900, EC 4.2.1.3). Catalysed by aconitate hydratase 2 / 2-methylisocitrate dehydratase: Bxe_B1533; aconitate hydratase A / 2-methylisocitrate dehydratase: Bxe_B2903. Alternatively: Citrate <=> Isocitrate (R01324, EC 4.2.1.3). Catalysed by aconitate hydratase 2 / 2-methylisocitrate dehydratase: Bxe_B1533; aconitate hydratase A / 2-methylisocitrate dehydratase: Bxe_B2903.
Step 3: Isocitrate => 2-Oxoglutarate. Isocitrate + NADP+ <=> Oxalosuccinate + NADPH + H+ (R01899, EC 1.1.1.42). Catalysed by isocitrate dehydrogenase: Bxe_A0797, Bxe_B0532. Then: Oxalosuccinate <=> 2-Oxoglutarate + CO2 (R00268, EC 1.1.1.42). Catalysed by isocitrate dehydrogenase: Bxe_A0797, Bxe_B0532. Alternatively: Isocitrate + NADP+ <=> 2-Oxoglutarate + CO2 + NADPH + H+ (R00267, EC 1.1.1.42). Catalysed by isocitrate dehydrogenase: Bxe_A0797, Bxe_B0532. Alternatively: Isocitrate + NAD+ <=> 2-Oxoglutarate + CO2 + NADH + H+ (R00709, EC 1.1.1.41). Catalysed by isocitrate dehydrogenase (NAD+): Bxe_C0665.

Serine biosynthesis, glycerate-3P => serine (module M00020, complete in this genome)
Step 1: 3-Phospho-D-glycerate <=> 3-Phosphonooxypyruvate. 3-Phospho-D-glycerate + NAD+ <=> 3-Phosphonooxypyruvate + NADH + H+ (R01513, EC 1.1.1.95). Catalysed by D-3-phosphoglycerate dehydrogenase / 2-oxoglutarate reductase: Bxe_A4423, Bxe_B1744, Bxe_B2128.
Step 2: 3-Phosphonooxypyruvate <=> O-Phospho-L-serine. O-Phospho-L-serine + 2-Oxoglutarate <=> 3-Phosphonooxypyruvate + L-Glutamate (R04173, EC 2.6.1.52). Catalysed by phosphoserine aminotransferase: Bxe_A0976.
Step 3: O-Phospho-L-serine => L-Serine. O-Phospho-L-serine + H2O <=> L-Serine + Orthophosphate (R00582, EC 3.1.3.3). Catalysed by phosphoserine phosphatase: Bxe_A2331.

Phenylalanine biosynthesis, chorismate => phenylpyruvate => phenylalanine (module M00024, complete in this genome)
Step 1: Chorismate <=> Prephenate (R01715, EC 5.4.99.5). Catalysed by chorismate mutase: Bxe_A0915; chorismate mutase / prephenate dehydratase: Bxe_A0977.
Step 2: Prephenate => Phenylpyruvate. Prephenate <=> Phenylpyruvate + H2O + CO2 (R01373, EC 4.2.1.51, 4.2.1.91). Catalysed by cyclohexadienyl dehydratase: Bxe_A0043; chorismate mutase / prephenate dehydratase: Bxe_A0977.
Step 3: Phenylpyruvate => L-Phenylalanine. L-Phenylalanine + 2-Oxoglutarate <=> Phenylpyruvate + L-Glutamate (R00694, EC 2.6.1.57, 2.6.1.9). Catalysed by histidinol-phosphate aminotransferase: Bxe_A0399, Bxe_A0978, Bxe_A4136; aromatic-amino-acid transaminase: Bxe_A3154, Bxe_B1222.

Tyrosine biosynthesis, chorismate => HPP => tyrosine (module M00025, complete in this genome)
Step 1: Chorismate => Prephenate. Reaction R01715 (Bxe_A0915, Bxe_A0977), as in step 1 of module M00024.
Step 2: Prephenate => 3-(4-Hydroxyphenyl)pyruvate. Prephenate + NAD+ <=> 3-(4-Hydroxyphenyl)pyruvate + CO2 + NADH + H+ (R01728, EC 1.3.1.12). Catalysed by prephenate dehydrogenase: Bxe_A0979.
Step 3: 3-(4-Hydroxyphenyl)pyruvate => L-Tyrosine. L-Tyrosine + 2-Oxoglutarate <=> 3-(4-Hydroxyphenyl)pyruvate + L-Glutamate (R00734, EC 2.6.1.57, 2.6.1.9). Catalysed by histidinol-phosphate aminotransferase: Bxe_A0399, Bxe_A0978, Bxe_A4136; aromatic-amino-acid transaminase: Bxe_A3154, Bxe_B1222.

Proline biosynthesis, glutamate => proline (module M00015, complete in this genome)
Step 1: L-Glutamate => L-Glutamyl 5-phosphate. ATP + L-Glutamate <=> ADP + L-Glutamyl 5-phosphate (R00239, EC 2.7.2.11). Catalysed by glutamate 5-kinase: Bxe_A0510.
Step 2: L-Glutamyl 5-phosphate => L-Glutamate 5-semialdehyde. L-Glutamate 5-semialdehyde + Orthophosphate + NADP+ <=> L-Glutamyl 5-phosphate + NADPH + H+ (R03313, EC 1.2.1.41). Catalysed by glutamate-5-semialdehyde dehydrogenase: Bxe_A0579.
Step 3: L-Glutamate 5-semialdehyde => (S)-1-Pyrroline-5-carboxylate. L-Glutamate 5-semialdehyde <=> (S)-1-Pyrroline-5-carboxylate + H2O (R03314). Non-enzymatic.
Step 4: (S)-1-Pyrroline-5-carboxylate => L-Proline. L-Proline + NADP+ <=> (S)-1-Pyrroline-5-carboxylate + NADPH + H+ (R01251, EC 1.5.1.2). Catalysed by pyrroline-5-carboxylate reductase: Bxe_A3982, Bxe_B1422.

Arginine biosynthesis, ornithine => arginine (module M00844, complete in this genome)
Step 1: Carbamoyl phosphate + L-Ornithine => L-Citrulline. Carbamoyl phosphate + L-Ornithine <=> Orthophosphate + L-Citrulline (R01398, EC 2.1.3.3). Catalysed by ornithine carbamoyltransferase: Bxe_A0757, Bxe_A1876, Bxe_C0747.
Step 2: L-Citrulline + L-Aspartate => N-(L-Arginino)succinate. ATP + L-Citrulline + L-Aspartate <=> AMP + Diphosphate + N-(L-Arginino)succinate (R01954, EC 6.3.4.5). Catalysed by argininosuccinate synthase: Bxe_A0756.
Step 3: N-(L-Arginino)succinate => L-Arginine + Fumarate. N-(L-Arginino)succinate <=> Fumarate + L-Arginine (R01086, EC 4.3.2.1). Catalysed by argininosuccinate lyase: Bxe_A3415.

Cysteine biosynthesis, serine => cysteine (module M00021, complete in this genome)
Step 1: L-Serine => O-Acetyl-L-serine. L-Serine + Acetyl-CoA <=> O-Acetyl-L-serine + CoA (R00586, EC 2.3.1.30). Catalysed by serine O-acetyltransferase: Bxe_A1621, Bxe_B0616, Bxe_B1555, Bxe_B2247, Bxe_C0121.
Step 2: O-Acetyl-L-serine + Hydrogen sulfide => L-Cysteine. O-Acetyl-L-serine + Hydrogen sulfide <=> L-Cysteine + Acetate (R00897, EC 2.5.1.47). Catalysed by cysteine synthase: Bxe_C0241.

Methionine biosynthesis, aspartate => homoserine => methionine (module M00017, partly present)
Step 1: L-Aspartate => 4-Phospho-L-aspartate. Reaction R00480 (Bxe_A1630), as in step 1 of module M00016.
Step 2: 4-Phospho-L-aspartate => L-Aspartate 4-semialdehyde. Reaction R02291 (Bxe_B2885), as in step 2 of module M00016.
Step 3: L-Aspartate 4-semialdehyde => L-Homoserine. Reaction R01773 (Bxe_A2381), as in step 3 of module M00018. Alternatively: Reaction R01775 (Bxe_A2381), as in step 3 of module M00018.
Step 4: L-Homoserine => O-Succinyl-L-homoserine. Succinyl-CoA + L-Homoserine <=> CoA + O-Succinyl-L-homoserine (R01777, EC 2.3.1.46). Catalysed by homoserine O-acetyltransferase/O-succinyltransferase: Bxe_A4388, Bxe_B0598.
Step 5: O-Succinyl-L-homoserine => L-Cystathionine. Reaction R03260. No gene is listed for this step.
Step 6: From the product of step 3: L-Homoserine => O-Phospho-L-homoserine. Reaction R01771 (Bxe_B2840), as in step 4 of module M00018.
Step 7: O-Phospho-L-homoserine => L-Cystathionine. Reaction R13363. No gene is listed for this step.
Step 8: L-Cystathionine => L-Homocysteine. L-Cystathionine + H2O <=> L-Homocysteine + Ammonia + Pyruvate (R01286, EC 4.4.1.13). Catalysed by cysteine-S-conjugate beta-lyase: Bxe_A2333, Bxe_C1131.
Step 9: L-Homocysteine => L-Methionine. 5-Methyltetrahydrofolate + L-Homocysteine <=> Tetrahydrofolate + L-Methionine (R00946, EC 2.1.1.13). Catalysed by 5-methyltetrahydrofolate--homocysteine methyltransferase: Bxe_A4240, Bxe_A4243. Alternatively: 5-Methyltetrahydropteroyltri-L-glutamate + L-Homocysteine <=> Tetrahydropteroyltri-L-glutamate + L-Methionine (R04405, EC 2.1.1.14). Catalysed by 5-methyltetrahydropteroyltriglutamate--homocysteine methyltransferase: Bxe_B1250.

Isoleucine biosynthesis, pyruvate => 2-oxobutanoate (module M00535, partly present)
Step 1: Pyruvate => (R)-2-Methylmalate. Reaction R07399. No gene is listed for this step.
Step 2: (R)-2-Methylmalate => 2-Methylmaleate. (R)-2-Methylmalate <=> 2-Methylmaleate + H2O (R03896, EC 4.2.1.35). Catalysed by 3-isopropylmalate/(R)-2-methylmalate dehydratase large subunit: Bxe_A2732, Bxe_B0459, Bxe_B2522, Bxe_B2889; 3-isopropylmalate/(R)-2-methylmalate dehydratase small subunit: Bxe_A2731, Bxe_B0460, Bxe_B2521, Bxe_B2888.
Step 3: 2-Methylmaleate => D-erythro-3-Methylmalate. 2-Methylmaleate + H2O <=> D-erythro-3-Methylmalate (R03898, EC 4.2.1.35). Catalysed by 3-isopropylmalate/(R)-2-methylmalate dehydratase large subunit: Bxe_A2732, Bxe_B0459, Bxe_B2522, Bxe_B2889; 3-isopropylmalate/(R)-2-methylmalate dehydratase small subunit: Bxe_A2731, Bxe_B0460, Bxe_B2521, Bxe_B2888.
Step 4: D-erythro-3-Methylmalate => 2-Oxobutanoate. 2-Oxobutanoate + CO2 + NADH + H+ <=> D-erythro-3-Methylmalate + NAD+ (R00994, EC 1.1.1.85). Catalysed by 3-isopropylmalate dehydrogenase: Bxe_B2887.

Further reactions
- N-Acetyl-L-citrulline => L-Citrulline. N-Acetyl-L-citrulline + H2O <=> Acetate + L-Citrulline (R09107, EC 3.5.1.16). Catalysed by acetylornithine deacetylase: Bxe_A2314, Bxe_A3463, Bxe_C1312.
- L-Threonine => 2-Oxobutanoate. L-Threonine <=> 2-Oxobutanoate + Ammonia (R00996, EC 4.3.1.19). Catalysed by threonine dehydratase: Bxe_A2039, Bxe_A2315, Bxe_A4054, Bxe_C0056.
- L-Methionine => S-Adenosyl-L-methionine. Orthophosphate + Diphosphate + S-Adenosyl-L-methionine <=> ATP + L-Methionine + H2O (R00177, EC 2.5.1.6). Catalysed by S-adenosylmethionine synthetase: Bxe_A4371.
- S-Adenosyl-L-homocysteine => S-Ribosyl-L-homocysteine. S-Adenosyl-L-homocysteine + H2O <=> S-Ribosyl-L-homocysteine + Adenine (R00194, EC 3.2.2.9). Catalysed by adenosylhomocysteine nucleosidase: Bxe_A1338.
- D-Fructose 1,6-bisphosphate <=> D-Glyceraldehyde 3-phosphate. D-Fructose 1,6-bisphosphate <=> Glycerone phosphate + D-Glyceraldehyde 3-phosphate (R01068, EC 4.1.2.13). Catalysed by fructose-bisphosphate aldolase, class I: Bxe_B1334; fructose-bisphosphate aldolase, class II: Bxe_A0691, Bxe_B2447.
- Prephenate => L-Arogenate. Oxaloacetate + L-Arogenate <=> L-Aspartate + Prephenate (R01731, EC 2.6.1.57). Catalysed by aromatic-amino-acid transaminase: Bxe_A3154, Bxe_B1222.
- L-Arogenate => L-Phenylalanine. L-Arogenate <=> L-Phenylalanine + H2O + CO2 (R00691, EC 4.2.1.51, 4.2.1.91). Catalysed by cyclohexadienyl dehydratase: Bxe_A0043; chorismate mutase / prephenate dehydratase: Bxe_A0977.
- D-Ribose 5-phosphate => 5-Phospho-alpha-D-ribose 1-diphosphate. ATP + D-Ribose 5-phosphate <=> AMP + 5-Phospho-alpha-D-ribose 1-diphosphate (R01049, EC 2.7.6.1). Catalysed by ribose-phosphate pyrophosphokinase: Bxe_A4133.
- 3-Methyl-2-oxobutanoic acid => alpha-Isopropylmalate. alpha-Isopropylmalate + CoA <=> Acetyl-CoA + 3-Methyl-2-oxobutanoic acid + H2O (R01213, EC 2.3.3.13). Catalysed by 2-isopropylmalate synthase: Bxe_A1435, Bxe_A3225.
- alpha-Isopropylmalate => (2R,3S)-3-Isopropylmalate. (2R,3S)-3-Isopropylmalate <=> alpha-Isopropylmalate (R10170, EC 4.2.1.33). Catalysed by 3-isopropylmalate/(R)-2-methylmalate dehydratase large subunit: Bxe_A2732, Bxe_B0459, Bxe_B2522, Bxe_B2889; 3-isopropylmalate/(R)-2-methylmalate dehydratase small subunit: Bxe_A2731, Bxe_B0460, Bxe_B2521, Bxe_B2888.
- (2R,3S)-3-Isopropylmalate => 4-Methyl-2-oxopentanoate. (2R,3S)-3-Isopropylmalate + NAD+ <=> 4-Methyl-2-oxopentanoate + CO2 + NADH + H+ (R10052, EC 1.1.1.85). Catalysed by 3-isopropylmalate dehydrogenase: Bxe_B2887.
- L-Aspartate => L-Alanine. L-Aspartate <=> L-Alanine + CO2 (R00397, EC 4.1.1.12). Catalysed by aspartate 4-decarboxylase: Bxe_A3891.
- L-Glutamate => L-Glutamine. ATP + L-Glutamate + Ammonia <=> ADP + Orthophosphate + L-Glutamine (R00253, EC 6.3.1.2). Catalysed by glutamine synthetase: Bxe_A1522, Bxe_B0942.
- L-Glutamine => L-Glutamate. 2 L-Glutamate + NADP+ <=> L-Glutamine + 2-Oxoglutarate + NADPH + H+ (R00114, EC 1.4.1.13). Catalysed by glutamate synthase (NADPH) large chain: Bxe_A0365; glutamate synthase (NADPH) small chain: Bxe_A0366.
- L-Threonine <=> Glycine. L-Threonine <=> Glycine + Acetaldehyde (R00751, EC 4.1.2.48). Catalysed by threonine aldolase: Bxe_A1314, Bxe_B2204.
- Glycine <=> L-Serine. 5,10-Methylenetetrahydrofolate + Glycine + H2O <=> Tetrahydrofolate + L-Serine (R00945, EC 2.1.2.1). Catalysed by glycine hydroxymethyltransferase: Bxe_A3914, Bxe_B1585.
- L-Serine => Pyruvate. L-Serine <=> Pyruvate + Ammonia (R00220, EC 4.3.1.17, 4.3.1.19). Catalysed by L-serine dehydratase: Bxe_A0052, Bxe_B0082, Bxe_B1601; threonine dehydratase: Bxe_A2039, Bxe_A2315, Bxe_A4054, Bxe_C0056.
- 2-Oxoglutarate <=> L-Glutamate. L-Alanine + 2-Oxoglutarate <=> Pyruvate + L-Glutamate (R00258, EC 2.6.1.2). Catalysed by alanine-synthesizing transaminase: Bxe_A2382.
- (S)-1-Pyrroline-5-carboxylate => L-Proline. L-Proline + NAD+ <=> (S)-1-Pyrroline-5-carboxylate + NADH + H+ (R01248, EC 1.5.1.2). Catalysed by pyrroline-5-carboxylate reductase: Bxe_A3982, Bxe_B1422.
- O-Phospho-L-serine => L-Cysteine. O-Phospho-L-serine + Hydrogen sulfide <=> L-Cysteine + Orthophosphate (R07274, EC 2.5.1.47). Catalysed by cysteine synthase: Bxe_C0241.
- L-Phenylalanine => L-Tyrosine. Tetrahydrobiopterin + L-Phenylalanine + Oxygen <=> Dihydrobiopterin + L-Tyrosine + H2O (R01795, EC 1.14.16.1). Catalysed by phenylalanine-4-hydroxylase: Bxe_A0011.
- O-Acetyl-L-serine => S-Sulfo-L-cysteine. O-Acetyl-L-serine + Thiosulfate <=> S-Sulfo-L-cysteine + Acetate (R03132, EC 2.5.1.144). Catalysed by S-sulfo-L-cysteine synthase (O-acetyl-L-serine-dependent): Bxe_A0990.
- L-Histidinol => L-Histidine. L-Histidinol + 2 NAD+ + H2O <=> L-Histidine + 2 NADH + 2 H+ (R01158, EC 1.1.1.23). Catalysed by histidinol dehydrogenase: Bxe_A0398.
- L-Leucine <=> 4-Methyl-2-oxopentanoate. L-Leucine + 2-Oxoglutarate <=> 4-Methyl-2-oxopentanoate + L-Glutamate (R01090, EC 2.6.1.42). Catalysed by branched-chain amino acid aminotransferase: Bxe_A0686, Bxe_B0360.

Modules complete in this genome
- Valine/isoleucine biosynthesis, pyruvate => valine / 2-oxobutanoate => isoleucine (M00019)
- Serine biosynthesis, glycerate-3P => serine (M00020)
- Cysteine biosynthesis, serine => cysteine (M00021)
- Shikimate pathway, phosphoenolpyruvate + erythrose-4P => chorismate (M00022)
- Tryptophan biosynthesis, chorismate => tryptophan (M00023)
- Phenylalanine biosynthesis, chorismate => phenylpyruvate => phenylalanine (M00024)
- Tyrosine biosynthesis, chorismate => HPP => tyrosine (M00025)
- Histidine biosynthesis, PRPP => histidine (M00026)
- Ornithine biosynthesis, glutamate => ornithine (M00028)
- Citrate cycle, first carbon oxidation, oxaloacetate => 2-oxoglutarate (M00010)
- Glycolysis, core module involving three-carbon compounds (M00002)
- PRPP biosynthesis, ribose-5P => PRPP (M00005)
- Pentose phosphate pathway, non-oxidative phase, fructose-6P => ribose-5P (M00007)
- Proline biosynthesis, glutamate => proline (M00015)
- Lysine biosynthesis, succinyl-DAP pathway, aspartate => lysine (M00016)
- Threonine biosynthesis, aspartate => homoserine => threonine (M00018)
- Isoleucine biosynthesis, threonine => 2-oxobutanoate => isoleucine (M00570)
- Leucine biosynthesis, 2-oxoisovalerate => 2-oxoisocaproate (M00432)
- Arginine biosynthesis, ornithine => arginine (M00844)
